2702.96 (emmamglass/bacterialvaginosis_interactions): Exchange and demand reactions
Organism: Gardnerella vaginalis
112 reactions.

Boundary reactions, extracellular, both ways: UDP-N-acetylglucosamine; Fe2+; Ca2+; FADH2; Ala-Ala; LL-2,6-Diaminopimelate; NH3; Mg; Co3+; K+; Farnesylfarnesylgeraniol; Na+; Farnesyldiphosphate; Dethiobiotin; L-ala-L-his; Verbascose; Supraene; L-ala-L-leu; L-Malate; L-alanine-D-glutamate-meso-2,6-diaminoheptanedioate-D-alanine; Mn2+; L-ala-L-gln; TPP; 5-Methyltetrahydrofolate; Sphinganine 1-phosphate; (2R)-2-azaniumyl-4-{[(2R)-2-azaniumyl-2-carboxylatoethyl]sulfanyl}butanoate; Citrate; Trithionate; Glycerophosphoglycerol; dAMP; tetracosanoate; Tetradecenoyl-CoA; Cl-; H2O; H+; O2; Ubiquinol-8; Nitrite; methymenaquinol 7; L-Alanine; L-Arginine; L-Asparagine; L-Aspartate; L-Cysteine; L-Glutamine; L-Glutamate; Glycine; L-Histidine; L-Isoleucine; L-Leucine; L-Lysine; L-Methionine; L-Phenylalanine; L-Proline; L-Serine; L-Threonine; L-Tryptophan; L-Tyrosine; L-Valine; D-Glucose; Co2+; hexadecanoyl-acp; 4MOP; UDP-2,3-bis(3-hydroxytetradecanoyl)glucosamine; Putrescine; Succinate; PACT; Niacin; Citrulline; Prephenate; 2-Hydroxybutyrate; 5-10-Methylenetetrahydrofolate; Galactose; Dephospho-CoA; Quinolinate; fe3; Sarcosine; Acetyl-ACP; Dihydropteroate; N-Acetyl-D-glucosamine1-phosphate; 3-Methyl-2-oxobutanoate; kdo2-lipid iva; N-Acetylputrescine; Phosphopantetheine; Pantoate; Malonyl-CoA; FAD; 3MOP; 2-Dehydropantoate; L-Cystine; Selenite; Oxaloacetate; Sulfite; Sulfate; Selenate; 6-hydroxymethyl dihydropterin; N2; Ubiquinone-8.

Boundary reactions, extracellular, leaves the system: Fumarate; 2-Oxoglutarate; Phosphate; 1,3-Bisphospho-D-glycerate; Isocitrate; Uracil; Cysteamine; Formate; UMP; UTP; Dihydroneopterin; 3-Phosphonooxypyruvate; UDP-galactose.

Boundary reactions, cytosol, leaves the system: Biomass.